Fatty acid biosynthesis in Lacticaseibacillus rhamnosus
Subsystem of Lactobacillus rhamnosus PEL6 (Tjmoutinho/Lactobacillus), a genome-scale metabolic model of Lacticaseibacillus rhamnosus. It holds 12 reactions and 5 genes.
The model file names no subsystems; reactions are grouped by the subsystem or pathway that their identifiers have in BiGG, VMH, KEGG or MetaCyc, so a group may be only a fragment of its pathway.

1. [Acyl-carrier-protein] acetyltransferase
   CoA + H+ + hexadecanoyl-acp <=> Palmitoyl-CoA + ACP  (cytosol)
   Genes: 1457396_._3_._peg_._2008

2. Malonyl-CoA:[acyl-carrier-protein] S-malonyltransferase, EC 2.3.1.39, 2.3.1.85, 2.3.1.86
   H+ + Malonyl-CoA + ACP <=> CoA + Malonyl-acyl-carrierprotein-  (cytosol)
   Genes: 1457396_._3_._peg_._2008

3. butyryl-[acyl-carrier protein]:malonyl-[acyl-carrier-protein] C-acyltransferase (decarboxylating), EC 2.3.1.179, 2.3.1.180, 2.3.1.41
   Butyryl-ACP + Malonyl-acyl-carrierprotein- => CO2 + 3-Oxohexanoyl-[acp] + ACP  (cytosol)
   Genes: 1457396_._3_._peg_._2005 and 1457396_._3_._peg_._2010

4. acetyl-CoA:[acyl-carrier-protein] S-acetyltransferase, EC 2.3.1.179, 2.3.1.180, 2.3.1.38
   Acetyl-CoA + ACP <=> CoA + Acetyl-ACP  (cytosol)
   Genes: 1457396_._3_._peg_._2005 and 1457396_._3_._peg_._2010

5. Acyl-[acyl-carrier-protein]:malonyl-[acyl-carrier-protein] C-acyltransferase (decarboxylating), EC 2.3.1.179, 2.3.1.180, 2.3.1.41
   Malonyl-acyl-carrierprotein- + Acetyl-ACP => CO2 + Acetoacetyl-ACP + ACP  (cytosol)
   Genes: 1457396_._3_._peg_._2005 and 1457396_._3_._peg_._2010

6. hexanoyl-[acyl-carrier protein]:malonyl-[acyl-carrier-protein] C-acyltransferase (decarboxylating), EC 2.3.1.179, 2.3.1.180, 2.3.1.41
   H+ + Hexanoyl-ACP + Malonyl-acyl-carrierprotein- => CO2 + 3-oxooctanoyl-acp + ACP  (cytosol)
   Genes: 1457396_._3_._peg_._2005 and 1457396_._3_._peg_._2010

7. Decanoyl-[acyl-carrier protein]:malonyl-[acyl-carrier-protein] C-acyltransferase (decarboxylating), EC 2.3.1.179, 2.3.1.180, 2.3.1.41
   Decanoyl-ACP + Malonyl-acyl-carrierprotein- => CO2 + 3-oxododecanoyl-acp + ACP  (cytosol)
   Genes: 1457396_._3_._peg_._2005 and 1457396_._3_._peg_._2010

8. dodecanoyl-[acyl-carrier-protein]:malonyl-[acyl-carrier-protein] C-acyltransferase (decarboxylating), EC 2.3.1.179, 2.3.1.180, 2.3.1.41
   Dodecanoyl-ACP + Malonyl-acyl-carrierprotein- => CO2 + 3-oxotetradecanoyl-acp + ACP  (cytosol)
   Genes: 1457396_._3_._peg_._2005 and 1457396_._3_._peg_._2010

9. Tetradecanoyl-[acyl-carrier protein]:malonyl-[acyl-carrier-protein] C-acyltransferase (decarboxylating), EC 2.3.1.179, 2.3.1.180, 2.3.1.41
   Myristoyl-ACP + Malonyl-acyl-carrierprotein- => CO2 + 3-oxohexadecanoyl-acp + ACP  (cytosol)
   Genes: 1457396_._3_._peg_._2005 and 1457396_._3_._peg_._2010

10. Octanoyl-[acyl-carrier protein]:malonyl-[acyl-carrier-protein] C-acyltransferase (decarboxylating), EC 2.3.1.179, 2.3.1.180, 2.3.1.41
   Octanoyl-ACP + Malonyl-acyl-carrierprotein- => CO2 + 3-oxodecanoyl-acp + ACP  (cytosol)
   Genes: 1457396_._3_._peg_._2005 and 1457396_._3_._peg_._2010

11. Palmitate:CoA ligase (AMP-forming), EC 6.2.1.3
   ATP + CoA + Palmitate => PPi + AMP + H+ + Palmitoyl-CoA  (cytosol)
   Genes: 1457396_._3_._peg_._760

12. Acetyl-CoA:carbon-dioxide ligase (ADP-forming), EC 6.4.1.2
   ATP + Acetyl-CoA + H2CO3 <=> ADP + Phosphate + H+ + Malonyl-CoA  (cytosol)
   Genes: 1457396_._3_._peg_._1679

Genes: 1457396_._3_._peg_._2005, 1457396_._3_._peg_._2010, 1457396_._3_._peg_._2008, 1457396_._3_._peg_._760, 1457396_._3_._peg_._1679